Aminobenzoate degradation in Propionibacterium acnes TypeIA2 P.acn17
Subsystem of Path2Models BMID000000141752, a genome-scale metabolic model of Propionibacterium acnes TypeIA2 P.acn17. It holds 6 reactions and 4 genes.
The model assigns no subsystems; reactions are grouped by the KEGG pathway of their KEGG reaction, so a group may be only a fragment of its pathway. Arrows are two-way because the pipeline did not curate directions.

1. (S)-3-Hydroxybutanoyl-CoA hydro-lyase, EC 4.2.1.-, 4.2.1.116, 4.2.1.17, 4.2.1.55
   H2O + crotonoyl-CoA(4-) ⇌ (S)-3-hydroxybutanoyl-CoA(4-)  (intracellular)
   Genes: TIA2EST22_09285 or MetaCyc_GJTL_1850_MONOMER

2. Anthranilate,NADH:oxygen oxidoreductase (1,2-hydroxylating, deaminating, decarboxylating), EC 1.14.12.1
   3 H(+) + NADH(2-) + anthranilate + dioxygen ⇌ CO(2) + NH4(+) + catechol + NAD(+)  (intracellular)
   Genes: TIA2EST22_07755

3. Anthranilate,NADPH:oxygen oxidoreductase (1,2-hydroxylating, deaminating, decarboxylating), EC 1.14.12.1
   3 H(+) + anthranilate + dioxygen + NADPH ⇌ CO(2) + NH4(+) + catechol + NADP(+)  (intracellular)
   Genes: TIA2EST22_07755

4. R05548, EC 3.1.8.1
   H2O + paraoxon ⇌ 2 H(+) + diethylphosphate + 4-nitrophenolate  (intracellular)
   Genes: MetaCyc_GJTL_860_MONOMER

5. R05486
   H2O + diethylthiophosphate ⇌ H(+) + diethylphosphate + hydrogen sulfide  (intracellular)

6. R05421, EC 3.1.8.1
   H2O + parathion ⇌ 2 H(+) + diethylthiophosphate + 4-nitrophenolate  (intracellular)
   Genes: MetaCyc_GJTL_860_MONOMER

Genes: TIA2EST22_09285, MetaCyc_GJTL_1850_MONOMER, TIA2EST22_07755, MetaCyc_GJTL_860_MONOMER